# Valine, leucine and isoleucine degradation - Sporosarcina sp. FA9
KEGG pathway spoq00280
Organism: Sporosarcina sp. FA9 (Prokaryotes > Bacteria > Bacilli > Sporosarcina)
Projected from a reference pathway through KEGG orthologs, so not all of it need apply to this organism.
Only part of this genome's gene assignments is listed here.
Class: Metabolism > Amino acid metabolism

Reactions:
- L-Leucine <=> 4-Methyl-2-oxopentanoate. L-Leucine + H2O + NAD+ <=> 4-Methyl-2-oxopentanoate + Ammonia + NADH + H+ (R01088, EC 1.4.1.9). Catalysed by leucine dehydrogenase: bcd (ACP8HH_09500).
- L-Valine <=> 3-Methyl-2-oxobutanoic acid. L-Valine + H2O + NAD+ <=> 3-Methyl-2-oxobutanoic acid + Ammonia + NADH + H+ (R01434, EC 1.4.1.9). Catalysed by leucine dehydrogenase: bcd.
